Pathway: D-Amino acid metabolism - Sphingomonas sp. NIC1
KEGG pathway snj00470
Organism: Sphingomonas sp. NIC1 (Prokaryotes > Bacteria > Alphaproteobacteria > Sphingomonas)
Derived from the reference map by orthology, which does not show that the pathway is active here.
Class: Metabolism > Metabolism of other amino acids

[Reactions]
2,5-Dioxopentanoate => 2-Oxoglutarate. 2,5-Dioxopentanoate + NADP+ + H2O <=> 2-Oxoglutarate + NADPH + H+ (R00264, EC 1.2.1.26). Catalysed by 2,5-dioxopentanoate dehydrogenase: A7E77_09080.
D-Arginine => 5-Guanidino-2-oxopentanoate. D-Arginine + Acceptor + H2O <=> 5-Guanidino-2-oxopentanoate + Ammonia + Reduced acceptor (R11018, EC 1.4.99.6). Catalysed by D-arginine dehydrogenase: A7E77_05470.
L-Alanine <=> D-Alanine (R00401, EC 5.1.1.1). Catalysed by alanine racemase: A7E77_09110.
D-Alanine => D-Alanyl-D-alanine. ATP + 2 D-Alanine <=> ADP + Orthophosphate + D-Alanyl-D-alanine (R01150, EC 6.3.2.4). Catalysed by D-alanine-D-alanine ligase: A7E77_03210.
D-Glutamine => D-Glutamate. D-Glutamine + H2O <=> D-Glutamate + Ammonia (R01579, EC 3.5.1.2). Catalysed by phosphoribosylformylglycinamidine synthase subunit PurQ / glutaminase: A7E77_02415.
D-Glutamate => UDP-N-acetylmuramoyl-L-alanyl-D-glutamate. ATP + UDP-N-acetylmuramoyl-L-alanine + D-Glutamate <=> ADP + Orthophosphate + UDP-N-acetylmuramoyl-L-alanyl-D-glutamate (R02783, EC 6.3.2.9). Catalysed by UDP-N-acetylmuramoylalanine--D-glutamate ligase: A7E77_03240.
D-Glutamate => N-Acetyl-D-glutamate. D-Glutamate + Acetyl-CoA <=> N-Acetyl-D-glutamate + CoA (R13096, EC 2.3.1.-). Catalysed by D-glutamate N-acetyltransferase: A7E77_14900.
N-Acetyl-D-glutamate <=> N-Acetyl-L-glutamate (R13097, EC 5.1.1.25). Catalysed by L-Ala-D/L-Glu epimerase / N-acetyl-D-glutamate racemase: A7E77_14905.
L-Glutamate <=> D-Glutamate (R00260, EC 5.1.1.3). Catalysed by glutamate racemase: A7E77_08595.
LL-2,6-Diaminoheptanedioate <=> meso-2,6-Diaminoheptanedioate (R02735, EC 5.1.1.7). Catalysed by diaminopimelate epimerase: A7E77_05630.
meso-2,6-Diaminoheptanedioate => L-Lysine. meso-2,6-Diaminoheptanedioate <=> L-Lysine + CO2 (R00451, EC 4.1.1.20). Catalysed by diaminopimelate decarboxylase: A7E77_05930.

[Other genes on the map]
A7E77_12245: pyridoxal-dependent decarboxylase, exosortase
